modelPP_Glucoseoxidase (edkerk/pcSecYeastSpecies): Reactions with no subsystem (part 2 of 129)
Organism: Komagataella phaffii GS115
18094 reactions and 849 genes.

194. DNA composition (mmol/g) - polymerization (DNA_no_3_fwd)
   0.9565 dAMP + 0.9565 dTMP + 0.6674 dCMP + 0.6674 dGMP => DNA  (cytoplasm)
   Genes: PAS_chr2-1_0500

195. DNA composition (mmol/g) - polymerization (DNA_no_4_fwd)
   0.9565 dAMP + 0.9565 dTMP + 0.6674 dCMP + 0.6674 dGMP => DNA  (cytoplasm)
   Genes: PAS_chr4_0323

196. cytidylate kinase (dCMP) (CYTK2_no_1_fwd)
   ATP + dCMP => ADP + dCDP  (cytoplasm)
   Genes: PAS_chr2-1_0543

197. nucleoside-diphosphate kinase (ATP:dCDP) (NDPK7_no_1_fwd)
   ATP + dCDP => ADP + dCTP  (cytoplasm)
   Genes: PAS_chr2-2_0059

198. dCTP deaminase (DCTPD_no_1_fwd)
   H2O + H+ + dCTP => Ammonium + dUTP  (cytoplasm)
   Genes: PAS_chr1-1_0163

199. dUTP diphosphatase (DUTPDP_no_1_fwd)
   H2O + dUTP => Diphosphate + H+ + dUMP  (cytoplasm)
   Genes: PAS_chr3_1255

200. dCMP deaminase (DCMPDA_no_1_rvs)
   Ammonium + dUMP => H2O + H+ + dCMP  (cytoplasm)
   Genes: PAS_chr1-1_0163

201. dCMP deaminase (DCMPDA_no_1_fwd)
   H2O + H+ + dCMP => Ammonium + dUMP  (cytoplasm)
   Genes: PAS_chr1-1_0163

202. thymidylate synthase (TMDS_no_1_fwd)
   5,10-Methylenetetrahydrofolate + dUMP => 7,8-Dihydrofolate + dTMP  (cytoplasm)
   Genes: PAS_chr3_0996

203. dTMP kinase (DTMPK_no_1_fwd)
   ATP + dTMP => ADP + dTDP  (cytoplasm)
   Genes: PAS_chr3_0262

204. nucleoside-diphosphatase (dTDP) (NDP12_no_1_fwd)
   H2O + dTDP => H+ + Phosphate + dTMP  (cytoplasm)
   Genes: PAS_chr1-1_0063

205. dTMP kinase (DTMPK_no_1_rvs)
   ADP + dTDP => ATP + dTMP  (cytoplasm)
   Genes: PAS_chr3_0262

206. nucleoside-diphosphate kinase (ATP:dTDP) (NDPK4_no_1_fwd)
   ATP + dTDP => ADP + dTTP  (cytoplasm)
   Genes: PAS_chr2-2_0059

207. nucleoside-triphosphatase (dTTP) (NTP9_no_1_fwd)
   H2O + dTTP => H+ + Phosphate + dTDP  (cytoplasm)
   Genes: PAS_chr1-1_0063

208. nucleoside-diphosphate kinase (ATP:dTDP) (NDPK4_no_1_rvs)
   ADP + dTTP => ATP + dTDP  (cytoplasm)
   Genes: PAS_chr2-2_0059

209. uridylate kinase (dUMP) (URIDK2r_no_1_fwd)
   ATP + dUMP => ADP + dUDP  (cytoplasm)
   Genes: PAS_chr3_0262

210. nucleoside-diphosphate kinase (ATP:dUDP) (NDPK6_no_1_fwd)
   ATP + dUDP => ADP + dUTP  (cytoplasm)
   Genes: PAS_chr2-2_0059

211. dUTP diphosphatase (DUTPDP_no_2_fwd)
   H2O + dUTP => Diphosphate + H+ + dUMP  (cytoplasm)
   Genes: PAS_chr2-1_0478

212. uridylate kinase (dUMP) (URIDK2r_no_2_fwd)
   ATP + dUMP => ADP + dUDP  (cytoplasm)
   Genes: PAS_chr2-1_0543

213. uridylate kinase (dUMP) (URIDK2r_no_1_rvs)
   ADP + dUDP => ATP + dUMP  (cytoplasm)
   Genes: PAS_chr3_0262

214. uridylate kinase (dUMP) (URIDK2r_no_2_rvs)
   ADP + dUDP => ATP + dUMP  (cytoplasm)
   Genes: PAS_chr2-1_0543

215. nucleoside-diphosphate kinase (ATP:dUDP) (NDPK6_no_1_rvs)
   ADP + dUTP => ATP + dUDP  (cytoplasm)
   Genes: PAS_chr2-2_0059

216. nucleoside-diphosphate kinase (ATP:dCDP) (NDPK7_no_1_rvs)
   ADP + dCTP => ATP + dCDP  (cytoplasm)
   Genes: PAS_chr2-2_0059

217. thioredoxin reductase (NADPH) (TRDR_no_1_fwd)
   H+ + NADPH + Oxidized thioredoxin => NADP + Reduced thioredoxin  (cytoplasm)
   Genes: PAS_chr2-2_0480

218. ribonucleoside-triphosphate reductase (ATP) (RNTR1_no_1_fwd)
   ATP + Reduced thioredoxin => H2O + dATP + Oxidized thioredoxin  (cytoplasm)
   Genes: PAS_chr4_0284

219. guanylate kinase (GMP:dATP) (GK2_no_1_fwd)
   GMP + dATP => GDP + dADP  (cytoplasm)
   Genes: PAS_chr2-2_0219

220. guanylate kinase (GMP:dATP) (GK2_no_1_rvs)
   GDP + dADP => GMP + dATP  (cytoplasm)
   Genes: PAS_chr2-2_0219

221. nucleoside-diphosphate kinase (ATP:dADP) (NDPK8_no_1_rvs)
   ADP + dATP => ATP + dADP  (cytoplasm)
   Genes: PAS_chr2-2_0059

222. deoxyadenylate kinase (DADK_no_1_rvs)
   ADP + dADP => ATP + dAMP  (cytoplasm)
   Genes: PAS_chr3_0257

223. deoxyadenylate kinase (DADK_no_1_fwd)
   ATP + dAMP => ADP + dADP  (cytoplasm)
   Genes: PAS_chr3_0257

224. nucleoside-diphosphate kinase (ATP:dADP) (NDPK8_no_1_fwd)
   ATP + dADP => ADP + dATP  (cytoplasm)
   Genes: PAS_chr2-2_0059

225. guanylate kinase (GMP:ATP) (GK1_no_1_fwd)
   ATP + GMP => ADP + GDP  (cytoplasm)
   Genes: PAS_chr2-2_0219

226. thioredoxin reductase (NADPH) (TRDR_no_2_fwd)
   H+ + NADPH + Oxidized thioredoxin => NADP + Reduced thioredoxin  (cytoplasm)
   Genes: PAS_chr4_0284

227. ribonucleoside-triphosphate reductase (GTP) (RNTR2_no_1_fwd)
   GTP + Reduced thioredoxin => H2O + dGTP + Oxidized thioredoxin  (cytoplasm)
   Genes: PAS_chr4_0284

228. nucleoside-triphosphatase (dGTP) (NTP4_no_1_fwd)
   H2O + dGTP => H+ + Phosphate + dGDP  (cytoplasm)
   Genes: PAS_chr1-1_0063

229. deoxyguanylate kinase (dGMP:ATP) (DGK1_no_1_rvs)
   ADP + dGDP => ATP + dGMP  (cytoplasm)
   Genes: PAS_chr2-2_0219

230. deoxyguanylate kinase (dGMP:ATP) (DGK1_no_1_fwd)
   ATP + dGMP => ADP + dGDP  (cytoplasm)
   Genes: PAS_chr2-2_0219

231. nucleoside-diphosphate kinase (ATP:dGDP) (NDPK5_no_1_fwd)
   ATP + dGDP => ADP + dGTP  (cytoplasm)
   Genes: PAS_chr2-2_0059

232. Nucleoside triphosphate pyrophosphorylase (dgtp) (NTPP1_no_1_fwd)
   H2O + dGTP => Diphosphate + H+ + dGMP  (cytoplasm)
   Genes: PAS_chr3_1255

233. nucleoside-diphosphate kinase (ATP:dGDP) (NDPK5_no_1_rvs)
   ADP + dGTP => ATP + dGDP  (cytoplasm)
   Genes: PAS_chr2-2_0059

234. nucleoside-diphosphate kinase (ATP:dGDP) (NDPK5_no_2_fwd)
   ATP + dGDP => ADP + dGTP  (cytoplasm)
   Genes: PAS_chr2-1_0769

235. nucleoside-diphosphate kinase (ATP:dGDP) (NDPK5_no_2_rvs)
   ADP + dGTP => ATP + dGDP  (cytoplasm)
   Genes: PAS_chr2-1_0769

236. ribonucleoside-triphosphate reductase (CTP) (RNTR3_no_1_fwd)
   CTP + Reduced thioredoxin => H2O + Oxidized thioredoxin + dCTP  (cytoplasm)
   Genes: PAS_chr4_0284

237. ribonucleoside-triphosphate reductase (UTP) (RNTR4_no_1_fwd)
   UTP + Reduced thioredoxin => H2O + Oxidized thioredoxin + dUTP  (cytoplasm)
   Genes: PAS_chr4_0284

238. hydrogen peroxide reductase (thioredoxin) (THIORDXi_no_1_fwd)
   H2O2 + Reduced thioredoxin => 2 H2O + Oxidized thioredoxin  (cytoplasm)
   Genes: PAS_chr2-2_0220

239. hydrogen peroxide reductase (thioredoxin) (THIORDXi_no_2_fwd)
   H2O2 + Reduced thioredoxin => 2 H2O + Oxidized thioredoxin  (cytoplasm)
   Genes: PAS_chr4_0284

240. phosphoadenylyl-sulfate reductase (thioredoxin) (PAPSR_no_1_fwd)
   3'-Phosphoadenylyl sulfate + Reduced thioredoxin => 2 H+ + Adenosine 3',5'-bisphosphate + Sulfite + Oxidized thioredoxin  (cytoplasm)
   Genes: PAS_chr4_0284

241. 3',5'-bisphosphate nucleotidase (BPNT_no_1_fwd)
   H2O + Adenosine 3',5'-bisphosphate => Phosphate + AMP  (cytoplasm)
   Genes: PAS_chr2-1_0547

242. Hydrogen-sulfide:ferredoxin oxidoreductase (SO3FDXRD)
   8 H+ + 6 Reduced ferredoxin + Sulfite => 3 H2O + 6 Oxidized ferredoxin + Hydrogen sulfide  (cytoplasm)

243. frdo (FRDO_no_1_rvs)
   2 Oxidized ferredoxin + NADPH => H+ + 2 Reduced ferredoxin + NADP  (cytoplasm)
   Genes: PAS_chr3_0058

244. frdo (FRDO_no_1_fwd)
   H+ + 2 Reduced ferredoxin + NADP => 2 Oxidized ferredoxin + NADPH  (cytoplasm)
   Genes: PAS_chr3_0058

245. L-glutamate:ferredoxin oxidoreductase (transaminating) (GLNFRDOX_no_1_fwd)
   2 H+ + 2-Oxoglutarate + L-Glutamine + 2 Reduced ferredoxin => 2 L-Glutamate + 2 Oxidized ferredoxin  (cytoplasm)
   Genes: PAS_chr3_1024

246. histidinol-phosphate transaminase (HSTPT_no_1_fwd)
   L-Glutamate + 3-(Imidazol-4-yl)-2-oxopropyl phosphate => 2-Oxoglutarate + L-Histidinol phosphate  (cytoplasm)
   Genes: PAS_chr2-1_0684

247. 4-Trimethylammoniobutanoate,2-oxoglutarate:oxygen oxidoreductase (3-hydroxylating) (BBHOX_no_1_fwd)
   2-Oxoglutarate + Oxygen + 4-Trimethylammoniobutanoate => CO2 + Succinate + Carnitine  (cytoplasm)
   Genes: PAS_chr1-1_0127

248. carnitine O-acetyltransferase (CSNATr_no_1_fwd)
   Acetyl-CoA + Carnitine => CoA + O-Acetylcarnitine  (cytoplasm)
   Genes: PAS_chr1-4_0074

249. carnitine O-acetyltransferase (CSNATr_no_1_rvs)
   CoA + O-Acetylcarnitine => Acetyl-CoA + Carnitine  (cytoplasm)
   Genes: PAS_chr1-4_0074

250. acetyl-CoA carboxylase, reversible reaction (ACCOACr_no_1_fwd)
   ATP + Acetyl-CoA + Bicarbonate => H+ + Phosphate + ADP + Malonyl-CoA  (cytoplasm)
   Genes: PAS_chr1-4_0249

251. acetyl-CoA carboxylase, reversible reaction (ACCOACr_no_1_rvs)
   H+ + Phosphate + ADP + Malonyl-CoA => ATP + Acetyl-CoA + Bicarbonate  (cytoplasm)
   Genes: PAS_chr1-4_0249

252. N-acetylglucosamine-6-phosphate synthase (ACGAM6PS_no_1_fwd)
   Acetyl-CoA + D-Glucosamine 6-phosphate => H+ + CoA + N-Acetyl-D-glucosamine 6-phosphate  (cytoplasm)
   Genes: PAS_chr4_0060

253. N-acetylglucosamine-6-phosphate synthase (ACGAM6PS_no_1_rvs)
   H+ + CoA + N-Acetyl-D-glucosamine 6-phosphate => Acetyl-CoA + D-Glucosamine 6-phosphate  (cytoplasm)
   Genes: PAS_chr4_0060

254. Acetyl-CoA ACP transacylase (ACOATA_no_1_fwd)
   Acetyl-CoA + acyl carrier protein => CoA + Acetyl-ACP  (cytoplasm)
   Genes: PAS_chr1-1_0008 and PAS_chr1-4_0295

255. Acetyl-CoA ACP transacylase (ACOATA_no_1_rvs)
   CoA + Acetyl-ACP => Acetyl-CoA + acyl carrier protein  (cytoplasm)
   Genes: PAS_chr1-1_0008 and PAS_chr1-4_0295

256. fatty-acyl-ACP hydrolase (FA120ACPH_no_1_rvs)
   H+ + acyl carrier protein + Dodecanoate => H2O + Dodecanoyl-ACP  (cytoplasm)
   Genes: PAS_chr1-1_0008 and PAS_chr1-4_0295

257. fatty-acyl-ACP hydrolase (FA120ACPH_no_1_fwd)
   H2O + Dodecanoyl-ACP => H+ + acyl carrier protein + Dodecanoate  (cytoplasm)
   Genes: PAS_chr1-1_0008 and PAS_chr1-4_0295

258. fatty-acyl-ACP hydrolase (FA140ACPH_no_1_rvs)
   H+ + acyl carrier protein + tetradecanoate => H2O + Myristoyl-ACP  (cytoplasm)
   Genes: PAS_chr1-1_0008 and PAS_chr1-4_0295

259. fatty-acyl-ACP hydrolase (FA140ACPH_no_1_fwd)
   H2O + Myristoyl-ACP => H+ + acyl carrier protein + tetradecanoate  (cytoplasm)
   Genes: PAS_chr1-1_0008 and PAS_chr1-4_0295

260. fatty-acyl-ACP hydrolase (FA160ACPH_no_1_rvs)
   H+ + Hexadecanoate + acyl carrier protein => H2O + Palmitoyl-ACP  (cytoplasm)
   Genes: PAS_chr1-1_0008 and PAS_chr1-4_0295

261. fatty-acyl-ACP hydrolase (FA160ACPH_no_1_fwd)
   H2O + Palmitoyl-ACP => H+ + Hexadecanoate + acyl carrier protein  (cytoplasm)
   Genes: PAS_chr1-1_0008 and PAS_chr1-4_0295

262. fatty-acyl-ACP hydrolase (FA180ACPH_no_1_rvs)
   H+ + octadecanoate + acyl carrier protein => H2O + Octadecanoyl-ACP  (cytoplasm)
   Genes: PAS_chr1-1_0008 and PAS_chr1-4_0295

263. fatty-acyl-ACP hydrolase (FA180ACPH_no_1_fwd)
   H2O + Octadecanoyl-ACP => H+ + octadecanoate + acyl carrier protein  (cytoplasm)
   Genes: PAS_chr1-1_0008 and PAS_chr1-4_0295

264. Malonyl-CoA-ACP transacylase (MCOATA_no_1_fwd)
   Malonyl-CoA + acyl carrier protein => CoA + Malonyl-[acyl-carrier protein]  (cytoplasm)
   Genes: PAS_chr1-1_0008 and PAS_chr1-4_0295

265. Malonyl-CoA-ACP transacylase (MCOATA_no_1_rvs)
   CoA + Malonyl-[acyl-carrier protein] => Malonyl-CoA + acyl carrier protein  (cytoplasm)
   Genes: PAS_chr1-1_0008 and PAS_chr1-4_0295

266. dodecanoyl-CoA:malonyl-CoA C-acyltransferase (FAE1_14_no_1_fwd)
   Malonyl-CoA + Dodecanoyl-CoA => CO2 + CoA + 3-Oxotetradecanoyl-CoA  (cytoplasm)
   Genes: PAS_chr3_0602

267. 3-tetradecanoyl-CoA reductase (FAE2_14_no_1_fwd)
   H+ + NADPH + 3-Oxotetradecanoyl-CoA => NADP + (S)-3-Hydroxytetradecanoyl-CoA  (cytoplasm)
   Genes: PAS_chr4_0368

268. 3-Hydroxytetradecanoyl-CoA dehydrogenase (FAE3_14_no_1_fwd)
   (S)-3-Hydroxytetradecanoyl-CoA => H2O + trans-Tetradec-2-enoyl-CoA  (cytoplasm)
   Genes: PAS_chr3_0222

269. (2E)-tetradecanoyl-CoA reductase (FAE4_14_no_1_fwd)
   H+ + NADPH + trans-Tetradec-2-enoyl-CoA => NADP + Tetradecanoyl-CoA  (cytoplasm)
   Genes: PAS_chr4_0780

270. Average fatty acyl-CoA (FAcoaRavge)
   0.136 Palmitoyl-CoA + 0.036 Stearoyl-CoA + 0.303 Octadecenoyl-CoA + 0.004 Tetradecanoyl-CoA + 0.004 Hexacosanoyl-CoA + 0.214 (9Z,12Z,15Z)-Octadecatrienoyl-CoA + 0.033 Hexadecenoyl-CoA + 0.271 Octadecynoyl-CoA <=> Average acyl-CoA  (cytoplasm)

271. acyl-CoA:1-acyl-sn-glycero-3-phosphoglycerol O-acyltransferase (AGPGAT)
   Average acyl-CoA + 1-Acyl-sn-glycero-3-phosphoglycerol <=> CoA + Phosphatidylglycerol, yeast-specific  (cytoplasm)

272. Phosphatidylglycerol cholinephosphohydrolase (PGH_no_1_fwd)
   H2O + Phosphatidylglycerol, yeast-specific => H+ + Glycerol 3-phosphate + 1,2-Diacylglycerol, yeast-specific  (cytoplasm)
   Genes: PAS_chr4_0700

273. Diglycerides and triglycerides composition (mmol/mmol) (GLYCERIDES)
   0.345 1,2-Diacylglycerol, yeast-specific + 0.655 triglyceride, yeast-specific => Average glyceride  (cytoplasm)

274. Lipid composition (mmol/g) (LIPIDS)
   0.2051 PHOSPHOLIPID + 0.4766 Sterols + 0.1167 Steryl Ester + 0.7272 Average glyceride + 0.0091 Sphingolipids => Lipids  (cytoplasm)

275. Lipid composition (mmol/g)- Glycerol (LIPIDS_glyc)
   0.2312 Phosphatidylcholine, yeast-specific + 0.0156 Phosphatidate, yeast-specific + 1.0022 Average fatty acid + 0.0619 phosphatidylserine, yeast-specific + 0.0564 phosphatidyl-1D-myo-inositol, yeast-specific + 0.1679 phosphatidylethanolamine, yeast-specific + 0.0199 Cardiolipin, yeast-specific + 0.4771 Sterols + 0.0874 Average glyceride + 0.0349 Sphingolipids => Lipids  (cytoplasm) Closed in the default model.

276. Lipid composition (mmol/g)- Methanol (LIPIDS_meoh)
   0.1909 Phosphatidylcholine, yeast-specific + 0.0043 Phosphatidate, yeast-specific + 1.6317 Average fatty acid + 0.0556 phosphatidylserine, yeast-specific + 0.0507 phosphatidyl-1D-myo-inositol, yeast-specific + 0.1329 phosphatidylethanolamine, yeast-specific + 0.0183 Cardiolipin, yeast-specific + 0.4026 Sterols + 4e-06 Average glyceride + 0.0349 Sphingolipids => Lipids  (cytoplasm) Closed in the default model.

277. Diacylglycerol acyl-hydrolase (DAGL_PP_no_1_fwd)
   H2O + 1,2-Diacylglycerol, yeast-specific => H+ + Average fatty acid + Monoacylglycerol  (cytoplasm)
   Genes: PAS_chr2-1_0279

278. Average fatty acid (FARavge)
   0.136 Hexadecanoate + 0.036 octadecanoate + 0.004 hexacosanoate + 0.004 tetradecanoate + 0.033 Hexadecenoate + 0.303 octadecenoate + 0.271 octadecadienoate + 0.214 (9Z,12Z,15Z)-Octadecatrienoic acid <=> Average fatty acid  (cytoplasm)

279. Monoacylglycerol hydrolase (MAGL_PP_no_1_fwd)
   H2O + Monoacylglycerol => H+ + Glycerol + Average fatty acid  (cytoplasm)
   Genes: PAS_chr2-1_0279

280. Glycerol dehydrogenase (NADP-dependent) (GLYCDy_no_1_fwd)
   NADP + Glycerol => H+ + NADPH + Dihydroxyacetone  (cytoplasm)
   Genes: PAS_chr1-1_0360

281. Dihydroxyacetone kinase (DHAK_no_1_fwd)
   ATP + Dihydroxyacetone => H+ + ADP + Dihydroxyacetone phosphate  (cytoplasm)
   Genes: PAS_chr3_0841

282. D-Fructose 1-phosphate D-glyceraldehyde-3-phosphate-lyase (FBA2_no_1_rvs)
   Dihydroxyacetone phosphate + D-Glyceraldehyde => D-Fructose 1-phosphate  (cytoplasm)
   Genes: PAS_chr1-1_0072

283. D-Fructose 1-phosphate D-glyceraldehyde-3-phosphate-lyase (FBA2_no_1_fwd)
   D-Fructose 1-phosphate => Dihydroxyacetone phosphate + D-Glyceraldehyde  (cytoplasm)
   Genes: PAS_chr1-1_0072

284. Sedoheptulose 1,7-bisphosphate D-glyceraldehyde-3-phosphate-lyase (FBA3_no_1_rvs)
   Dihydroxyacetone phosphate + D-Erythrose 4-phosphate => Sedoheptulose 1,7-bisphosphate  (cytoplasm)
   Genes: PAS_chr1-1_0072

285. Sedoheptulose 1,7-bisphosphate D-glyceraldehyde-3-phosphate-lyase (FBA3_no_1_fwd)
   Sedoheptulose 1,7-bisphosphate => Dihydroxyacetone phosphate + D-Erythrose 4-phosphate  (cytoplasm)
   Genes: PAS_chr1-1_0072

286. alkaline phosphatase (ALKP_no_1_fwd)
   H2O + Dihydroxyacetone phosphate => Phosphate + Dihydroxyacetone  (cytoplasm)
   Genes: PAS_chr2-2_0034

287. fructose-bisphosphate aldolase (FBA_no_1_rvs)
   Dihydroxyacetone phosphate + Glyceraldehyde 3-phosphate => D-Fructose 1,6-bisphosphate  (cytoplasm)
   Genes: PAS_chr1-1_0072

288. fructose-bisphosphate aldolase (FBA_no_1_fwd)
   D-Fructose 1,6-bisphosphate => Dihydroxyacetone phosphate + Glyceraldehyde 3-phosphate  (cytoplasm)
   Genes: PAS_chr1-1_0072

289. fructose-bisphosphate aldolase (FBA_no_2_rvs)
   Dihydroxyacetone phosphate + Glyceraldehyde 3-phosphate => D-Fructose 1,6-bisphosphate  (cytoplasm)
   Genes: PAS_chr1-1_0319

290. fructose-bisphosphate aldolase (FBA_no_2_fwd)
   D-Fructose 1,6-bisphosphate => Dihydroxyacetone phosphate + Glyceraldehyde 3-phosphate  (cytoplasm)
   Genes: PAS_chr1-1_0319

291. glycerol-3-phosphate dehydrogenase (NAD) (G3PD1ir_no_1_fwd)
   H+ + NADH + Dihydroxyacetone phosphate => NAD+ + Glycerol 3-phosphate  (cytoplasm)
   Genes: PAS_chr2-2_0111

292. 1-acyl-sn-glycero-3-phosphoglycerol O-acyltransferase (AGPGS)
   Glycerol 3-phosphate + 1-Acyl-sn-glycerol 3-phosphate => Phosphate + 1-Acyl-sn-glycero-3-phosphoglycerol  (cytoplasm) Closed in the default model.

293. glycerol-3-phosphatase (G3PT_no_1_fwd)
   H2O + Glycerol 3-phosphate => Phosphate + Glycerol  (cytoplasm)
   Genes: PAS_chr2-1_0016

294. glycerol kinase (GLYK_no_1_fwd)
   ATP + Glycerol => H+ + ADP + Glycerol 3-phosphate  (cytoplasm)
   Genes: PAS_chr4_0783

295. glycerol 3-phosphate acyltransferase (glycerol 3-phosphate), yeast-specific (GAT1_PP_no_1_fwd)
   Glycerol 3-phosphate + Average acyl-CoA => CoA + 1-Acyl-sn-glycerol 3-phosphate  (cytoplasm)
   Genes: PAS_chr1-3_0081

296. triacylglycerol acylhydrolase (AGL_PP_no_1_fwd)
   H2O + 1-Acyl-sn-glycerol 3-phosphate => H+ + Glycerol 3-phosphate + Average fatty acid  (cytoplasm)
   Genes: PAS_chr2-1_0279

297. glycerol 3-phosphate acyltransferase (glycerol 3-phosphate), yeast-specific (GAT1_PP_no_2_fwd)
   Glycerol 3-phosphate + Average acyl-CoA => CoA + 1-Acyl-sn-glycerol 3-phosphate  (cytoplasm)
   Genes: PAS_chr3_0073

298. triacylglycerol acylhydrolase (AGL_PP_no_2_fwd)
   H2O + 1-Acyl-sn-glycerol 3-phosphate => H+ + Glycerol 3-phosphate + Average fatty acid  (cytoplasm)
   Genes: PAS_chr2-1_0794

299. 1-Acyl-glycerol-3-phosphate acyltransferase, yeast-specific (AGAT_PP_no_1_fwd)
   Average acyl-CoA + 1-Acyl-sn-glycerol 3-phosphate => CoA + Phosphatidate, yeast-specific  (cytoplasm)
   Genes: PAS_chr1-3_0156

300. phosphatidate kinase, yeast-specific (PAK_PP)
   ATP + Phosphatidate, yeast-specific => ADP + diacylglycerol pyrophosphate, yeast-specific  (cytoplasm)

301. lipid phosphate phosphatase, yeast-specific (LPP_PP_no_1_fwd)
   H2O + diacylglycerol pyrophosphate, yeast-specific => H+ + Phosphate + Phosphatidate, yeast-specific  (cytoplasm)
   Genes: PAS_chr1-1_0498

302. Phospholipid composition (mmol/mmol) (PHOSPHOLIPIDS)
   0.5066 Phosphatidylcholine, yeast-specific + 0.0246 Phosphatidate, yeast-specific + 0.0645 phosphatidylserine, yeast-specific + 0.0617 phosphatidyl-1D-myo-inositol, yeast-specific + 0.3287 phosphatidylethanolamine, yeast-specific + 0.0138 Cardiolipin, yeast-specific => PHOSPHOLIPID  (cytoplasm)

303. triacylglycerol acylhydrolase (PAL_PP_no_1_fwd)
   H2O + Phosphatidate, yeast-specific => H+ + 1-Acyl-sn-glycerol 3-phosphate + Average fatty acid  (cytoplasm)
   Genes: PAS_chr2-1_0279

304. 1-Acyl-glycerol-3-phosphate acyltransferase, yeast-specific (AGAT_PP_no_2_fwd)
   Average acyl-CoA + 1-Acyl-sn-glycerol 3-phosphate => CoA + Phosphatidate, yeast-specific  (cytoplasm)
   Genes: PAS_chr3_0271

305. triacylglycerol acylhydrolase (PAL_PP_no_2_fwd)
   H2O + Phosphatidate, yeast-specific => H+ + 1-Acyl-sn-glycerol 3-phosphate + Average fatty acid  (cytoplasm)
   Genes: PAS_chr2-1_0794

306. diacylglycerol pyrophosphate phosphatase, yeast-specific (DAGPYP_PP_no_1_fwd)
   H2O + Phosphatidate, yeast-specific => Phosphate + 1,2-Diacylglycerol, yeast-specific  (cytoplasm)
   Genes: PAS_chr1-1_0498

307. Diacylglycerol acyl-hydrolase (DAGL_PP_no_2_fwd)
   H2O + 1,2-Diacylglycerol, yeast-specific => H+ + Average fatty acid + Monoacylglycerol  (cytoplasm)
   Genes: PAS_chr2-1_0794

308. Monoacylglycerol hydrolase (MAGL_PP_no_2_fwd)
   H2O + Monoacylglycerol => H+ + Glycerol + Average fatty acid  (cytoplasm)
   Genes: PAS_chr2-1_0794

309. phosphatidylcholine-diacylglycerol acyltransferase (PCDAGAT_no_1_fwd)
   Phosphatidylcholine, yeast-specific + 1,2-Diacylglycerol, yeast-specific => 1-Acyl-sn-glycerol-3-phosphocholine, yeast-specific + triglyceride, yeast-specific  (cytoplasm)
   Genes: PAS_chr2-1_0878

310. lysophospholipase (LPASE_no_1_fwd)
   H2O + 1-Acyl-sn-glycerol-3-phosphocholine, yeast-specific => H+ + sn-glycero-3-Phosphocholine + Average fatty acid  (cytoplasm)
   Genes: PAS_chr1-1_0009

311. Glycerophosphodiester phosphodiesterase (Glycerophosphocholine) (GPDDA1_no_1_fwd)
   H2O + sn-glycero-3-Phosphocholine => H+ + Glycerol 3-phosphate + Choline  (cytoplasm)
   Genes: PAS_chr2-2_0314

312. Choline kinase (CHOLK_no_1_fwd)
   ATP + Choline => H+ + ADP + Choline phosphate  (cytoplasm)
   Genes: PAS_chr1-4_0390

313. choline phosphate cytididyltransferase (CHLPCTD_no_1_fwd)
   H+ + CTP + Choline phosphate => Diphosphate + CDP-choline  (cytoplasm)
   Genes: PAS_chr2-2_0401

314. diacylglycerol cholinephosphotransferase, yeast-specific (DAGCPT_PP_no_1_fwd)
   1,2-Diacylglycerol, yeast-specific + CDP-choline => H+ + CMP + Phosphatidylcholine, yeast-specific  (cytoplasm)
   Genes: PAS_chr2-2_0357

315. phospholipase A2 (pla2_2_no_1_fwd)
   H2O + Phosphatidylcholine, yeast-specific => H+ + Average fatty acid + 1-Acyl-sn-glycerol-3-phosphocholine, yeast-specific  (cytoplasm)
   Genes: PAS_chr4_0153

316. lysophospholipase (LPASE_no_2_fwd)
   H2O + 1-Acyl-sn-glycerol-3-phosphocholine, yeast-specific => H+ + sn-glycero-3-Phosphocholine + Average fatty acid  (cytoplasm)
   Genes: PAS_chr4_0153

317. Glycerophosphodiester phosphodiesterase (Glycerophosphocholine) (GPDDA1_no_2_fwd)
   H2O + sn-glycero-3-Phosphocholine => H+ + Glycerol 3-phosphate + Choline  (cytoplasm)
   Genes: PAS_chr3_0305

318. Lyso-phosphatidylcholine acyltransferase acyltransferase, yeast-specific (LPCAT_PP_no_1_fwd)
   Average acyl-CoA + 1-Acyl-sn-glycerol-3-phosphocholine, yeast-specific => CoA + Phosphatidylcholine, yeast-specific  (cytoplasm)
   Genes: PAS_chr3_0271

319. phospholipase A2 (pla2_2_no_2_fwd)
   H2O + Phosphatidylcholine, yeast-specific => H+ + Average fatty acid + 1-Acyl-sn-glycerol-3-phosphocholine, yeast-specific  (cytoplasm)
   Genes: PAS_chr2-1_0466

320. pyruvate carboxylase (PCH_no_1_fwd)
   H2O + Phosphatidylcholine, yeast-specific => H+ + Choline phosphate + 1,2-Diacylglycerol, yeast-specific  (cytoplasm)
   Genes: PAS_chr4_0700

321. S-adenosyl-L-methionine:1,2-diacyl-sn-glycerol 3-amino-3-carboxypropyltransferase (DAHSS_no_1_fwd)
   S-Adenosyl-L-methionine + 1,2-Diacylglycerol, yeast-specific => H+ + 5-Methylthioadenosine + Diacylglycerylhomoserine  (cytoplasm)
   Genes: PAS_chr2-2_0286

322. 5'-methylthioadenosine phosphorylase (MTAP_no_1_fwd)
   Phosphate + 5-Methylthioadenosine => Adenine + 5-Methylthio-5-deoxy-D-ribose 1-phosphate  (cytoplasm)
   Genes: AT250_GQ_6803809

323. 5-methylthioribose-1-phosphate isomerase (MTRI_no_1_fwd)
   5-Methylthio-5-deoxy-D-ribose 1-phosphate => 5-Methylthio-5-deoxy-D-ribulose 1-phosphate  (cytoplasm)
   Genes: PAS_chr1-4_0545

324. 5-Methylthio-5-deoxy-D-ribulose 1-phosphate dehydratase (MDRPD_no_1_fwd)
   5-Methylthio-5-deoxy-D-ribulose 1-phosphate => H2O + 2,3-diketo-5-methylthio-1-phosphopentane  (cytoplasm)
   Genes: PAS_chr4_0280

325. 5-(methylthio)-2,3-dioxopentyl-phosphate phosphohydrolase (isomerizing) (DKMPPDa_no_1_fwd)
   H2O + 2,3-diketo-5-methylthio-1-phosphopentane => H+ + Phosphate + 1,2-Dihydroxy-5-(methylthio)pent-1-en-3-one  (cytoplasm)
   Genes: PAS_chr2-2_0446

326. 1,2-dihydroxy-5-(methylthio)pent-1-en-3-one:oxygen oxidoreductase (DKMPPDb_no_1_fwd)
   Oxygen + 1,2-Dihydroxy-5-(methylthio)pent-1-en-3-one => H+ + Formate + 2-keto-4-methylthiobutyrate  (cytoplasm)
   Genes: PAS_chr2-1_0422

327. 2-keto-4-methylthiobutyrate transamination (UNK3_no_1_fwd)
   L-Glutamate + 2-keto-4-methylthiobutyrate => 2-Oxoglutarate + L-Methionine  (cytoplasm)
   Genes: PAS_chr1-4_0608

328. 4-Trimethylammoniobutanoate,2-oxoglutarate:oxygen oxidoreductase (3-hydroxylating) (BBHOX_no_2_fwd)
   2-Oxoglutarate + Oxygen + 4-Trimethylammoniobutanoate => CO2 + Succinate + Carnitine  (cytoplasm)
   Genes: PAS_chr1-4_0675

329. carnitine O-acetyltransferase (CSNATr_no_2_fwd)
   Acetyl-CoA + Carnitine => CoA + O-Acetylcarnitine  (cytoplasm)
   Genes: PAS_chr3_0761

330. carnitine O-acetyltransferase (CSNATr_no_2_rvs)
   CoA + O-Acetylcarnitine => Acetyl-CoA + Carnitine  (cytoplasm)
   Genes: PAS_chr3_0761

331. homoserine O-trans-acetylase (HSERTA_no_1_fwd)
   Acetyl-CoA + L-Homoserine => CoA + O-Acetyl-L-homoserine  (cytoplasm)
   Genes: PAS_chr4_0865

332. O-acetylhomoserine (thiol)-lyase (AHSERL_no_1_fwd)
   O-Acetyl-L-homoserine + Methanethiol => H+ + L-Methionine + Acetate  (cytoplasm)
   Genes: PAS_chr4_0330

333. methionine adenosyltransferase (METAT_no_1_fwd)
   H2O + ATP + L-Methionine => Diphosphate + Phosphate + S-Adenosyl-L-methionine  (cytoplasm)
   Genes: PAS_chr3_0876

334. Ceramide C9 methylase (C16OH:2) (CER9MET16_no_1_fwd)
   S-Adenosyl-L-methionine + Ceramide-2' (Sphinganine:n-C16:2OH) => H+ + S-Adenosyl-L-homocysteine + Ceramide-2' (Sphinganine:n-C16OH:2:9-CH3)  (cytoplasm)
   Genes: PAS_chr4_0465

335. S-Adenosyl-L-methionine:tRNA guanine N2-methyltransferase (TRNAGUAMETc_no_1_rvs)
   S-Adenosyl-L-homocysteine + tRNA containing N2-methylguanine => S-Adenosyl-L-methionine + tRNA guanine  (cytoplasm)
   Genes: PAS_chr2-1_0090

336. Ceramide C9 methylase (C18OH:2) (CER9MET18_no_1_fwd)
   S-Adenosyl-L-methionine + Ceramide-2' (Sphinganine:n-C18:2OH) => H+ + S-Adenosyl-L-homocysteine + Ceramide-2' (Sphinganine:n-C18OH:2:9-CH3)  (cytoplasm)
   Genes: PAS_chr4_0465

337. adenosylhomocysteinase (AHCi_no_1_fwd)
   H2O + S-Adenosyl-L-homocysteine => Adenosine + L-Homocysteine  (cytoplasm)
   Genes: PAS_chr3_0890

338. adenosine kinase (ADNK1_no_1_fwd)
   ATP + Adenosine => H+ + ADP + AMP  (cytoplasm)
   Genes: PAS_chr2-2_0162

339. purine-nucleoside phosphorylase (Adenosine) (PUNP1_no_1_fwd)
   Phosphate + Adenosine => Adenine + alpha-D-Ribose 1-phosphate  (cytoplasm)
   Genes: PAS_chr1-1_0132

340. adenine phosphoribosyltransferase (ADPT_no_1_fwd)
   Adenine + 5-Phospho-alpha-D-ribose 1-diphosphate => Diphosphate + AMP  (cytoplasm)
   Genes: PAS_chr3_1138

341. purine-nucleoside phosphorylase (Adenosine) (PUNP1_no_1_rvs)
   Adenine + alpha-D-Ribose 1-phosphate => Phosphate + Adenosine  (cytoplasm)
   Genes: PAS_chr1-1_0132

342. purine-nucleoside phosphorylase (Deoxyadenosine) (PUNP2_no_1_rvs)
   Adenine + 2-Deoxy-D-ribose 1-phosphate => Phosphate + Deoxyadenosine  (cytoplasm)
   Genes: PAS_chr1-1_0132

343. purine-nucleoside phosphorylase (Deoxyadenosine) (PUNP2_no_1_fwd)
   Phosphate + Deoxyadenosine => Adenine + 2-Deoxy-D-ribose 1-phosphate  (cytoplasm)
   Genes: PAS_chr1-1_0132

344. thymidine phosphorylase (TMDPP_no_1_rvs)
   2-Deoxy-D-ribose 1-phosphate + Thymine => Phosphate + Thymidine  (cytoplasm)
   Genes: PAS_chr1-1_0132

345. thymidine phosphorylase (TMDPP_no_1_fwd)
   Phosphate + Thymidine => 2-Deoxy-D-ribose 1-phosphate + Thymine  (cytoplasm)
   Genes: PAS_chr1-1_0132

346. deoxyuridine phosphorylase (DURIPP_no_1_rvs)
   Uracil + 2-Deoxy-D-ribose 1-phosphate => Phosphate + Deoxyuridine  (cytoplasm)
   Genes: PAS_chr1-1_0132

347. deoxyuridine phosphorylase (DURIPP_no_1_fwd)
   Phosphate + Deoxyuridine => Uracil + 2-Deoxy-D-ribose 1-phosphate  (cytoplasm)
   Genes: PAS_chr1-1_0132

348. purine-nucleoside phosphorylase (Deoxyguanosine) (PUNP4_no_1_rvs)
   Guanine + 2-Deoxy-D-ribose 1-phosphate => Phosphate + Deoxyguanosine  (cytoplasm)
   Genes: PAS_chr1-1_0132

349. purine-nucleoside phosphorylase (Deoxyguanosine) (PUNP4_no_1_fwd)
   Phosphate + Deoxyguanosine => Guanine + 2-Deoxy-D-ribose 1-phosphate  (cytoplasm)
   Genes: PAS_chr1-1_0132

350. purine-nucleoside phosphorylase (Deoxyinosine) (PUNP6_no_1_rvs)
   Hypoxanthine + 2-Deoxy-D-ribose 1-phosphate => Phosphate + Deoxyinosine  (cytoplasm)
   Genes: PAS_chr1-1_0132

351. purine-nucleoside phosphorylase (Deoxyinosine) (PUNP6_no_1_fwd)
   Phosphate + Deoxyinosine => Hypoxanthine + 2-Deoxy-D-ribose 1-phosphate  (cytoplasm)
   Genes: PAS_chr1-1_0132

352. hypoxanthine dehydrogenase (HXAND_no_1_fwd)
   H2O + NAD+ + Hypoxanthine => H+ + NADH + Xanthine  (cytoplasm)
   Genes: PAS_chr2-2_0112

353. purine-nucleoside phosphorylase (Xanthosine) (PUNP7_no_1_rvs)
   alpha-D-Ribose 1-phosphate + Xanthine => Phosphate + Xanthosine  (cytoplasm)
   Genes: PAS_chr1-1_0132

354. purine-nucleoside phosphorylase (Xanthosine) (PUNP7_no_1_fwd)
   Phosphate + Xanthosine => alpha-D-Ribose 1-phosphate + Xanthine  (cytoplasm)
   Genes: PAS_chr1-1_0132

355. nucleotide phosphatase (NP1_no_1_rvs)
   H+ + alpha-D-Ribose 1-phosphate + Nicotinate => Phosphate + Nicotinate D-ribonucleoside  (cytoplasm)
   Genes: PAS_chr1-1_0132

356. NICRNS (NICRNS_no_1_fwd)
   ATP + Nicotinate D-ribonucleoside => H+ + ADP + Nicotinate D-ribonucleotide  (cytoplasm)
   Genes: PAS_chr4_0912

357. nicotinate-nucleotide adenylyltransferase (NNAT_no_1_fwd)
   H+ + ATP + Nicotinate D-ribonucleotide => Diphosphate + Deamino-NAD+  (cytoplasm)
   Genes: PAS_chr1-4_0181

358. NAD synthase (nh3) (NADS1_no_1_fwd)
   Ammonium + ATP + Deamino-NAD+ => Diphosphate + H+ + NAD+ + AMP  (cytoplasm)
   Genes: PAS_chr4_0233

359. nucleotide phosphatase (NP1_no_1_fwd)
   Phosphate + Nicotinate D-ribonucleoside => H+ + alpha-D-Ribose 1-phosphate + Nicotinate  (cytoplasm)
   Genes: PAS_chr1-1_0132

360. NAPRTase (NAPRT_no_1_fwd)
   H+ + 5-Phospho-alpha-D-ribose 1-diphosphate + Nicotinate => Diphosphate + Nicotinate D-ribonucleotide  (cytoplasm)
   Genes: PAS_chr2-1_0221

361. nicotinamidase, reversible (NNAMr_no_1_rvs)
   Ammonium + Nicotinate => H2O + Nicotinamide  (cytoplasm)
   Genes: PAS_chr3_0361

362. Nicotinamide N-methyltransferase (NNMT_no_1_fwd)
   Nicotinamide + S-Adenosyl-L-methionine => S-Adenosyl-L-homocysteine + 1-Methylnicotinamide  (cytoplasm)
   Genes: PAS_chr3_1002

363. nicotinamidase, reversible (NNAMr_no_1_fwd)
   H2O + Nicotinamide => Ammonium + Nicotinate  (cytoplasm)
   Genes: PAS_chr3_0361

364. phosphopentomutase (PPM_no_1_fwd)
   alpha-D-Ribose 1-phosphate => alpha-D-Ribose 5-phosphate  (cytoplasm)
   Genes: PAS_chr1-4_0264

365. yUMP synthetase (YUMPS_no_1_fwd)
   alpha-D-Ribose 5-phosphate + Uracil => H2O + Pseudouridine 5'-phosphate  (cytoplasm)
   Genes: PAS_chr1-4_0212

366. yUMP synthetase (YUMPS_no_1_rvs)
   H2O + Pseudouridine 5'-phosphate => alpha-D-Ribose 5-phosphate + Uracil  (cytoplasm)
   Genes: PAS_chr1-4_0212

367. yUMP synthetase (YUMPS_no_2_fwd)
   alpha-D-Ribose 5-phosphate + Uracil => H2O + Pseudouridine 5'-phosphate  (cytoplasm)
   Genes: PAS_chr1-3_0271

368. yUMP synthetase (YUMPS_no_2_rvs)
   H2O + Pseudouridine 5'-phosphate => alpha-D-Ribose 5-phosphate + Uracil  (cytoplasm)
   Genes: PAS_chr1-3_0271

369. yUMP synthetase (YUMPS_no_3_fwd)
   alpha-D-Ribose 5-phosphate + Uracil => H2O + Pseudouridine 5'-phosphate  (cytoplasm)
   Genes: PAS_chr2-1_0067

370. yUMP synthetase (YUMPS_no_3_rvs)
   H2O + Pseudouridine 5'-phosphate => alpha-D-Ribose 5-phosphate + Uracil  (cytoplasm)
   Genes: PAS_chr2-1_0067

371. thiazole phosphate synthesis (ribose 5-phosphate), yeast-specifc (THZPSN2_PP_no_1_fwd)
   H+ + alpha-D-Ribose 5-phosphate + Glycine + L-Cysteine + O-Acetyl-L-homoserine => 3 H2O + CO2 + Ammonium + Pyruvate + Acetate + 4-Aminobutanoate + 4-Methyl-5-(2-phosphoethyl)-thiazole  (cytoplasm)
   Genes: PAS_chr3_0648

372. pyruvate decarboxylase (acetoin-forming) (PYRDC2_no_1_fwd)
   H+ + Pyruvate + Acetaldehyde => CO2 + (R)-Acetoin  (cytoplasm)
   Genes: PAS_chr3_0188

373. (R,R)-butanediol dehydrogenase (BTDD_RR_no_1_rvs)
   H+ + NADH + (R)-Acetoin => NAD+ + BDOH  (cytoplasm)
   Genes: PAS_chr1-1_0490

374. (R,R)-butanediol dehydrogenase (BTDD_RR_no_1_fwd)
   NAD+ + BDOH => H+ + NADH + (R)-Acetoin  (cytoplasm)
   Genes: PAS_chr1-1_0490

375. Valine-pyruvate aminotransferase (VPAMT_no_1_fwd)
   Pyruvate + L-Valine => L-Alanine + 3-Methyl-2-oxobutanoate  (cytoplasm)
   Genes: PAS_chr1-4_0579

376. 3-Methyl-2-oxobutanoate decarboxylase (3MOBDC_no_1_fwd)
   H+ + 3-Methyl-2-oxobutanoate => CO2 + 2-methylpropanal  (cytoplasm)
   Genes: PAS_chr3_0188

377. aldehyde dehydrogenase (isobutyl alcohol, NAD) (ALCD23xi_no_1_fwd)
   H+ + NADH + 2-methylpropanal => NAD+ + Isobutyl alcohol  (cytoplasm)
   Genes: PAS_chr2-1_0472

378. aldehyde dehydrogenase (isobutyl alcohol, NAD) (ALCD23xi_no_2_fwd)
   H+ + NADH + 2-methylpropanal => NAD+ + Isobutyl alcohol  (cytoplasm)
   Genes: PAS_chr3_1028

379. aldehyde dehydrogenase (isobutyl alcohol, NADP) (ALCD23yi_no_1_fwd)
   H+ + NADPH + 2-methylpropanal => NADP + Isobutyl alcohol  (cytoplasm)
   Genes: PAS_chr4_0576

380. Valine-pyruvate aminotransferase (VPAMT_no_1_rvs)
   L-Alanine + 3-Methyl-2-oxobutanoate => Pyruvate + L-Valine  (cytoplasm)
   Genes: PAS_chr1-4_0579

381. pyruvate carboxylase (PC_no_1_fwd)
   ATP + Pyruvate + Bicarbonate => H+ + Phosphate + ADP + Oxaloacetate  (cytoplasm)
   Genes: PAS_chr2-2_0024

382. phosphoenolpyruvate carboxykinase (PPCK_no_1_fwd)
   ATP + Oxaloacetate => CO2 + ADP + Phosphoenolpyruvate  (cytoplasm)
   Genes: PAS_FragB_0061

383. 3-deoxy-D-arabino-heptulosonate 7-phosphate synthetase (DDPA_no_1_fwd)
   H2O + Phosphoenolpyruvate + D-Erythrose 4-phosphate => Phosphate + 2-Dehydro-3-deoxy-D-arabino-heptonate 7-phosphate  (cytoplasm)
   Genes: PAS_chr1-4_0218

384. 3-dehydroquinate synthase (DHQS_no_1_fwd)
   2-Dehydro-3-deoxy-D-arabino-heptonate 7-phosphate => Phosphate + 3-Dehydroquinate  (cytoplasm)
   Genes: PAS_chr3_0506

385. 3-dehydroquinate dehydratase, irreversible (DHQTi_no_1_fwd)
   3-Dehydroquinate => H2O + 3-Dehydroshikimate  (cytoplasm)
   Genes: PAS_chr3_0506

386. shikimate dehydrogenase (SHK3D_no_1_fwd)
   H+ + NADPH + 3-Dehydroshikimate => NADP + Shikimate  (cytoplasm)
   Genes: PAS_chr3_0506

387. shikimate kinase (SHKK_no_1_fwd)
   ATP + Shikimate => H+ + ADP + Shikimate 5-phosphate  (cytoplasm)
   Genes: PAS_chr3_0506

388. 3-phosphoshikimate 1-carboxyvinyltransferase, irreversible (PSCVTi_no_1_fwd)
   Phosphoenolpyruvate + Shikimate 5-phosphate => Phosphate + 5-O-(1-Carboxyvinyl)-3-phosphoshikimate  (cytoplasm)
   Genes: PAS_chr3_0506

389. chorismate synthase (CHORS_no_1_fwd)
   5-O-(1-Carboxyvinyl)-3-phosphoshikimate => Phosphate + chorismate  (cytoplasm)
   Genes: PAS_chr2-1_0637

390. 4-amino-4-deoxychorismate synthase (ADCS_no_1_fwd)
   L-Glutamine + chorismate => L-Glutamate + 4-amino-4-deoxychorismate  (cytoplasm)
   Genes: PAS_chr2-2_0075

391. 4-aminobenzoate synthase (ADCL_no_1_fwd)
   4-amino-4-deoxychorismate => H+ + Pyruvate + 4-Aminobenzoate  (cytoplasm)
   Genes: PAS_chr4_0940

392. dihydropteroate synthase (DHPS_no_1_fwd)
   2-Amino-4-hydroxy-6-hydroxymethyl-7,8-dihydropteridine + 4-Aminobenzoate => H2O + Dihydropteroate  (cytoplasm)
   Genes: PAS_chr2-2_0302

393. dihydropteroate synthase (FOLD3_no_1_fwd)
   4-Aminobenzoate + 2-Amino-4-hydroxy-6-hydroxymethyl-7,8-dihydropteridine diphosphate => Diphosphate + Dihydropteroate  (cytoplasm)
   Genes: PAS_chr2-2_0302

394. pyruvate decarboxylase (PYRDC_no_1_fwd)
   H+ + Pyruvate => CO2 + Acetaldehyde  (cytoplasm)
   Genes: PAS_chr3_0188

395. aldehyde dehydrogenase (acetaldehyde, NADP) (ALDD2y_no_1_fwd)
   H2O + NADP + Acetaldehyde => 2 H+ + NADPH + Acetate  (cytoplasm)
   Genes: PAS_chr2-1_0506

396. aldehyde dehydrogenase (acetaldehyde, NADP) (ALDD2y_no_2_fwd)
   H2O + NADP + Acetaldehyde => 2 H+ + NADPH + Acetate  (cytoplasm)
   Genes: PAS_chr3_0987

397. aldehyde dehydrogenase (acetaldehyde, NADP) (ALDD2y_no_3_fwd)
   H2O + NADP + Acetaldehyde => 2 H+ + NADPH + Acetate  (cytoplasm)
   Genes: PAS_chr4_0043

398. aldehyde dehydrogenase (acetaldehyde, NADP) (ALDD2y_no_4_fwd)
   H2O + NADP + Acetaldehyde => 2 H+ + NADPH + Acetate  (cytoplasm)
   Genes: PAS_chr4_0470

399. Acetaldehyde condensation (ACALDCD_no_1_fwd)
   2 Acetaldehyde => (R)-Acetoin  (cytoplasm)
   Genes: PAS_chr3_0188

400. aldehyde dehydrogenase (acetaldehyde, NAD) (ALDD2x_no_1_fwd)
   H2O + NAD+ + Acetaldehyde => 2 H+ + NADH + Acetate  (cytoplasm)
   Genes: PAS_chr2-1_0453

401. alcohol dehydrogenase (ethanol) (ALCD2x_no_1_rvs)
   H+ + NADH + Acetaldehyde => NAD+ + Ethanol  (cytoplasm)
   Genes: PAS_chr3_0006

402. alcohol dehydrogenase (ethanol) (ALCD2x_no_1_fwd)
   NAD+ + Ethanol => H+ + NADH + Acetaldehyde  (cytoplasm)
   Genes: PAS_chr3_0006

403. alcohol dehydrogenase (ethanol) (ALCD2x_no_2_rvs)
   H+ + NADH + Acetaldehyde => NAD+ + Ethanol  (cytoplasm)
   Genes: PAS_chr1-1_0357

404. alcohol dehydrogenase (ethanol) (ALCD2x_no_2_fwd)
   NAD+ + Ethanol => H+ + NADH + Acetaldehyde  (cytoplasm)
   Genes: PAS_chr1-1_0357

405. alcohol dehydrogenase (ethanol) (ALCD2x_no_3_rvs)
   H+ + NADH + Acetaldehyde => NAD+ + Ethanol  (cytoplasm)
   Genes: PAS_chr4_0576

406. alcohol dehydrogenase (ethanol) (ALCD2x_no_3_fwd)
   NAD+ + Ethanol => H+ + NADH + Acetaldehyde  (cytoplasm)
   Genes: PAS_chr4_0576

407. pyruvate decarboxylase (PYRDC_no_2_fwd)
   H+ + Pyruvate => CO2 + Acetaldehyde  (cytoplasm)
   Genes: PAS_chr1-1_0394

408. isoleucine transaminase (ILETA_no_1_rvs)
   L-Glutamate + (S)-3-Methyl-2-oxopentanoate => 2-Oxoglutarate + L-Isoleucine  (cytoplasm)
   Genes: PAS_chr4_0248

409. glutamate synthase (NADPH) (GLUSy_no_1_fwd)
   H+ + 2-Oxoglutarate + L-Glutamine + NADPH => 2 L-Glutamate + NADP  (cytoplasm)
   Genes: PAS_chr3_1024

410. leucine transaminase (LEUTA_no_1_rvs)
   L-Glutamate + 4-Methyl-2-oxopentanoate => 2-Oxoglutarate + L-Leucine  (cytoplasm)
   Genes: PAS_chr4_0248

411. L-Kynurenine:2-oxoglutarate aminotransferase (KYNAKGAT_no_1_fwd)
   2-Oxoglutarate + L-Kynurenine => L-Glutamate + 4-(2-Aminophenyl)-2,4-dioxobutanoate  (cytoplasm)
   Genes: PAS_chr3_1132

412. phenylalanine transaminase (PHETA1_no_1_rvs)
   L-Glutamate + Phenylpyruvate => 2-Oxoglutarate + L-Phenylalanine  (cytoplasm)
   Genes: PAS_chr1-4_0608

413. flavanone,2-oxoglutarate:oxygen oxidoreductase (3-hydroxylating) (NARGNHOX_no_1_fwd)
   2-Oxoglutarate + Oxygen + 4',5,7-trihydroxyflavan-4-one => CO2 + Succinate + Dihydrokaempferol  (cytoplasm)
   Genes: PAS_chr3_0366

414. cis-3,4-leucopelargonidin:NADP+ 4-oxidoreductase (ARDENDR_no_1_fwd)
   H+ + NADPH + Dihydrokaempferol => NADP + cis-3,4-Leucopelargonidin  (cytoplasm)
   Genes: PAS_chr3_0014

415. cis-3,4-leucopelargonidin:NADP+ 4-oxidoreductase (ARDENDR_no_2_fwd)
   H+ + NADPH + Dihydrokaempferol => NADP + cis-3,4-Leucopelargonidin  (cytoplasm)
   Genes: PAS_chr3_0446